One subsystem of 2702.461 (emmamglass/bacterialvaginosis_interactions), a genome-scale metabolic model of Gardnerella vaginalis: 63 reactions and 55 genes.
The model file names no subsystems; reactions are grouped by the subsystem or pathway that their identifiers have in BiGG, VMH, KEGG or MetaCyc, so a group may be only a fragment of its pathway.
The model names genes by KEGG entries, such as azt:TSH58p_03810. These are probably homologs, not this organism's own genes.

1. Sulfate Adenylyltransferase, EC 2.7.7.4
   PPi + APS -> ATP + Sulfate  (cytosol)
   Genes: azt:TSH58p_03810 or abq:ABAZ39_06030 or pcay:FRD00_13355 or pmob:HG718_01310 or rpe:RPE_1761 or rpd:RPD_1153

2. Adenylylsulfate Kinase, EC 2.7.1.25
   ATP + APS <-> 3-phosphoadenylylsulfate + ADP + H+  (cytosol)
   Genes: azt:TSH58p_03810 or abq:ABAZ39_06030 or pcay:FRD00_13355 or pmob:HG718_01310 or rpe:RPE_1761 or rpd:RPD_1153

3. 2'-Deoxyinosine-5'-triphosphate pyrophosphohydrolase, EC 3.6.1.-, 3.6.1.19
   dITP + H2O -> dIMP + PPi + 2 H+  (cytosol)
   Genes: cst:CLOST_0588 or gva:HMPREF0424_0340

4. GTP diphosphohydrolase (diphosphate-forming), EC 3.6.1.19, 3.6.1.8
   H2O + GTP -> GMP + PPi + 2 H+  (cytosol)
   Genes: cst:CLOST_0588 or gva:HMPREF0424_0340

5. Guanylate Kinase, EC 2.7.4.8
   ATP + H+ + GMP <-> GDP + ADP  (cytosol)
   Genes: gva:HMPREF0424_0915

6. 5'-AMP nucleotidase, EC 3.1.3.5
   H2O + GMP <-> Phosphate + Guanosine  (cytosol)
   Genes: bana:BARAN1_0251

7. Guanosine ribohydrolase, EC 3.2.2.1
   Guanosine + H2O <-> Guanine + beta-D-Ribofuranose  (cytosol)
   Genes: gva:HMPREF0424_1044 or gva:HMPREF0424_0319 or gva:HMPREF0424_0577

8. Diphosphate 5-Phospho-Alpha-D-Ribosyltransferase, EC 2.4.2.22, 2.4.2.7, 2.4.2.8
   Guanine + PRPP -> PPi + H+ + GMP  (cytosol)
   Genes: gva:HMPREF0424_0364 or syf:Synpcc7942_2454 or gva:HMPREF0424_0834 or gva:HMPREF0424_1133

9. Guanine Deaminase, EC 3.5.4.3
   H2O + H+ + Guanine -> NH3 + XAN  (cytosol)
   Genes: rru:Rru_A0650

10. Xmp:Pyrophosphate Phosphoribosyltransferase, EC 2.4.2.22, 2.4.2.8
   PRPP + XAN -> PPi + H+ + XMP  (cytosol)
   Genes: gva:HMPREF0424_0364 or gva:HMPREF0424_1133

11. IMP dehydrogenase, EC 1.1.1.205
   H2O + NAD + IMP <-> NADH + H+ + XMP  (cytosol)
   Genes: gva:HMPREF0424_0814 or gva:HMPREF0424_1082

12. Xanthosine 5'-Phosphate Phosphohydrolase, EC 3.1.3.5
   H2O + XMP -> Phosphate + Xanthosine  (cytosol)
   Genes: bana:BARAN1_0251

13. RXN0-363, EC 3.2.2.1, 3.2.2.8
   Xanthosine + H2O <-> D-Ribose + XAN  (cytosol)
   Genes: gva:HMPREF0424_1044 or gva:HMPREF0424_0319 or gva:HMPREF0424_0577

14. Gmp Synthetase, EC 6.3.4.1, 6.3.5.2
   ATP + NH3 + XMP -> PPi + AMP + 3 H+ + GMP  (cytosol)
   Genes: gva:HMPREF0424_0626

15. GMP synthase, EC 6.3.5.2
   H2O + ATP + L-Glutamine + XMP -> PPi + AMP + L-Glutamate + 3 H+ + GMP  (cytosol)
   Genes: gva:HMPREF0424_0626

16. Inosinase, EC 3.2.2.1, 3.2.2.2
   Inosine + H2O <-> HYXN + beta-D-Ribofuranose  (cytosol)
   Genes: gva:HMPREF0424_1044 or gva:HMPREF0424_0319 or gva:HMPREF0424_0577

17. Hypoxanthine Phosphoribosyltransferase, EC 2.4.2.8
   PRPP + HYXN -> PPi + H+ + IMP  (cytosol)
   Genes: gva:HMPREF0424_1133

18. 5'-AMP nucleotidase, EC 3.1.3.5, 3.1.3.99
   H2O + IMP <-> Phosphate + Inosine  (cytosol)
   Genes: bana:BARAN1_0251

19. ADENYLOSUCCINATE-SYNTHASE-RXN, EC 6.3.4.4
   GTP + L-Aspartate + IMP -> Phosphate + GDP + 2 H+ + Adenylosuccinate  (cytosol)
   Genes: gva:HMPREF0424_0115

20. 6-N-(1,2-dicarboxyethyl)AMP AMP-lyase, EC 4.3.2.2
   Adenylosuccinate <-> AMP + Fumarate  (cytosol)
   Genes: gva:HMPREF0424_0707

21. 6-N-(1,2-Dicarboxyethyl)Amp Amp-Lyase, EC 4.3.2.2
   SAICAR <-> Fumarate + AICAR  (cytosol)
   Genes: gva:HMPREF0424_0707

22. 10-Formyltetrahydrofolate:5'-phosphoribosyl-5-amino-4-, EC 2.1.2.3
   10-Formyltetrahydrofolate + AICAR <-> FAICAR + Tetrahydrofolate  (cytosol)
   Genes: gva:HMPREF0424_0832

23. Phosphoribosylglycinamide Formyltransferase, EC 2.1.2.2
   10-Formyltetrahydrofolate + GAR <-> H+ + Tetrahydrofolate + N-Formyl-GAR  (cytosol)
   Genes: gva:HMPREF0424_1029

24. Phosphoribosylformylglycinamidine Synthase, EC 6.3.5.3
   H2O + ATP + L-Glutamine + N-Formyl-GAR -> ADP + Phosphate + L-Glutamate + H+ + 5'-Phosphoribosylformylglycinamidine  (cytosol)
   Genes: gva:HMPREF0424_1031

25. Phosphoribosylformylglycinamidine Cyclo-Ligase, EC 6.3.3.1
   5'-Phosphoribosylformylglycinamidine + ATP <-> AIR + ADP + Phosphate + H+  (cytosol)
   Genes: gva:HMPREF0424_1033

26. 5-Amino-1-(5-Phospho-D-Ribosyl)Imidazole:Carbon-Dioxide Ligase (Adp-Forming), EC 6.3.4.18
   ATP + H2CO3 + AIR -> 5-phosphoribosyl-5-carboxyaminoimidazole + ADP + Phosphate + 2 H+  (cytosol)
   Genes: gva:HMPREF0424_1039

27. IMP 1,2-hydrolase (decyclizing), EC 2.1.2.3, 3.5.4.10
   FAICAR -> H2O + IMP  (cytosol)
   Genes: gva:HMPREF0424_0832

28. N-Ribosyladenine Ribohydrolase, EC 3.2.2.1, 3.2.2.7
   Adenosine + H2O <-> Adenine + beta-D-Ribofuranose  (cytosol)
   Genes: gva:HMPREF0424_1044 or gva:HMPREF0424_0319 or gva:HMPREF0424_0577

29. Amp Phosphoribohydrolase, EC 3.2.2.4
   AMP + H2O <-> alpha-D-Ribose 5-phosphate + Adenine  (cytosol)
   Genes: xpo:XPG1_2741

30. ADENPRIBOSYLTRAN-RXN, EC 2.4.2.7, 2.4.2.8
   PRPP + Adenine -> PPi + AMP + H+  (cytosol)
   Genes: syf:Synpcc7942_2454 or gva:HMPREF0424_0834 or gva:HMPREF0424_1133

31. Inosine 5'-triphosphate pyrophosphohydrolase, EC 3.6.1.-, 3.6.1.19, 3.6.1.8
   ITP + H2O -> IMP + PPi + 2 H+  (cytosol)
   Genes: cst:CLOST_0588 or gva:HMPREF0424_0340

32. 5-carboxyamino-1-(5-phospho-D-ribosyl)imidazole carboxymutase, EC 5.4.99.18
   5'-Phosphoribosyl-4-carboxy-5-aminoimidazole -> 5-phosphoribosyl-5-carboxyaminoimidazole + H+  (cytosol)
   Genes: gva:HMPREF0424_1038

33. Adenylate Cyclase, Nucleus, EC 4.6.1.1
   ATP -> cAMP + PPi + H+  (cytosol)
   Genes: lfs:HFV01_24045 or arp:NIES39_A07050 or ter:Tery_3412 or aba:Acid345_2395

34. Guanylate Cyclase, Nucleus, EC 4.6.1.1, 4.6.1.2
   GTP -> cGMP + PPi + H+  (cytosol)
   Genes: lfs:HFV01_24045 or arp:NIES39_A07050 or ter:Tery_3412 or aba:Acid345_2395

35. Phosphoribosylaminoimidazole-Succinocarboxamide Synthetase, EC 6.3.2.6
   L-Aspartate + ATP + 5'-Phosphoribosyl-4-carboxy-5-aminoimidazole -> SAICAR + ADP + Phosphate + 2 H+  (cytosol)
   Genes: gva:HMPREF0424_1030

36. 3.6.4.9-RXN, EC 3.6.1.15, 3.6.1.3, 3.6.1.5
   H2O + ATP -> ADP + Phosphate + H+  (cytosol)
   Genes: opr:Ocepr_0567 or cki:Calkr_2296 or caqa:MICH65_0376 or cmq:B840_02390

37. Gtp Diphosphokinase, EC 2.7.6.5
   ATP + GTP <-> Guanosine 5'-triphosphate,3'-diphosphate + AMP + 2 H+  (cytosol)
   Genes: gva:HMPREF0424_0704 or gva:HMPREF0424_1091

38. Guanosine-5'-Triphosphate,3'-Diphosphate Pyrophosphatase, EC 3.6.1.11, 3.6.1.40
   H2O + Guanosine 5'-triphosphate,3'-diphosphate -> Phosphate + H+ + Guanosine 3',5'-bis(diphosphate)  (cytosol)
   Genes: gva:HMPREF0424_0667

39. Guanosine-3',5'-bis(diphosphate) 3'-pyrophosphohydrolase, EC 3.1.7.2
   Guanosine 3',5'-bis(diphosphate) + H2O -> PPi + GDP  (cytosol)
   Genes: gva:HMPREF0424_0704

40. 1-(5'-Phosphoribosyl)-5-Amino-4-Imidazolecarboxamide:Pyrophosphate Phosphoribosyltransferase, EC 2.4.2.7
   5-Amino-4-imidazolecarboxyamide + PRPP -> AICAR + PPi + H+  (cytosol)
   Genes: syf:Synpcc7942_2454 or gva:HMPREF0424_0834

41. 2'-Deoxyguanosine 5'-diphosphate:oxidized-thioredoxin, EC 1.17.4.1
   GDP + trdrd <-> H2O + dGDP + trdox  (cytosol)
   Genes: gva:HMPREF0424_0176 or kcr:Kcr_0134 or jpo:G7058_09485 or gva:HMPREF0424_0177

42. Dgmp Phosphotransferase, EC 2.7.4.12, 2.7.4.8
   ATP + H+ + dGMP <-> dGDP + ADP  (cytosol)
   Genes: gva:HMPREF0424_0915

43. dATP:pyruvate O2-phosphotransferase, EC 2.7.1.40
   Phosphoenolpyruvate + H+ + dGDP <-> Pyruvate + dGTP  (cytosol)
   Genes: gva:HMPREF0424_0607

44. GTP:pyruvate 2-O-phosphotransferase, EC 2.7.1.40
   GDP + Phosphoenolpyruvate + H+ <-> Pyruvate + GTP  (cytosol)
   Genes: gva:HMPREF0424_0607

45. dATP:pyruvate 2-O-phosphotransferase, EC 2.7.1.40
   Phosphoenolpyruvate + H+ + dADP <-> dATP + Pyruvate  (cytosol)
   Genes: gva:HMPREF0424_0607

46. 2'-Deoxyguanosine 5'-triphosphate diphosphohydrolase, EC 3.6.1.-, 3.6.1.19
   dGTP + H2O -> dGMP + PPi + 2 H+  (cytosol)
   Genes: cst:CLOST_0588 or gva:HMPREF0424_0340

47. 2'-Deoxyguanosine 5'-monophosphate phosphohydrolase, EC 3.1.3.5
   H2O + dGMP -> Deoxyguanosine + Phosphate  (cytosol)
   Genes: bana:BARAN1_0251

48. dGTP triphosphohydrolase, EC 3.1.5.1
   H2O + dGTP <-> Triphosphate + Deoxyguanosine + H+  (cytosol)
   Genes: gva:HMPREF0424_1051

49. 2'-Deoxyadenosine 5'-diphosphate:oxidized-thioredoxin, EC 1.17.4.1
   ADP + trdrd <-> dADP + H2O + trdox  (cytosol)
   Genes: gva:HMPREF0424_0176 or kcr:Kcr_0134 or jpo:G7058_09485 or gva:HMPREF0424_0177

50. Atp:Damp Phosphotransferase, EC 2.7.4.11, 2.7.4.3
   ATP + H+ + dAMP <-> ADP + dADP  (cytosol)
   Genes: gva:HMPREF0424_0272

51. 5'-Nucleotidase, EC 3.1.3.5
   H2O + AMP -> Phosphate + Adenosine  (cytosol)
   Genes: bana:BARAN1_0251

52. 2'-Deoxyadenosine 5'-monophosphate phosphohydrolase, EC 3.1.3.5
   dAMP + H2O -> Deoxyadenosine + Phosphate  (cytosol)
   Genes: bana:BARAN1_0251

53. Adenylokinase, EC 2.7.4.3
   ATP + AMP + H+ <-> 2 ADP  (cytosol)
   Genes: gva:HMPREF0424_0272

54. P1,P4-Bis(5'-nucleosyl)-tetraphosphate nucleotidohydrolase, EC 3.6.1.17
   XppppX + H2O -> H+ + XMP + XTP  (cytosol)
   Genes: pas:Pars_2202

55. XTP pyrophosphohydrolase, EC 3.6.1.-, 3.6.1.19, 3.6.1.66
   XTP + H2O -> XMP + PPi + 2 H+  (cytosol)
   Genes: cst:CLOST_0588 or gva:HMPREF0424_0340

56. Bis(5'-Nucleosyl)-Tetraphosphatase (Asymmetrical), EC 3.6.1.17
   GppppG + H2O -> GTP + H+ + GMP  (cytosol)
   Genes: pas:Pars_2202

57. Glutamine Ribosylpyrophosphate 5-Phosphate Amidotransferase, EC 2.4.2.14
   H2O + L-Glutamine + PRPP -> PPi + L-Glutamate + H+ + 5-Phosphoribosylamine  (cytosol)
   Genes: gva:HMPREF0424_1032

58. Phosphoribosylglycinamide Synthetase, EC 6.3.4.13
   5-Phosphoribosylamine + ATP + Glycine -> GAR + ADP + Phosphate + H+  (cytosol)
   Genes: gva:HMPREF0424_1034

59. Allantoinase, EC 3.5.2.5
   (S)-(+)-allantoin + H2O -> H+ + Allantoate  (cytosol)
   Genes: gva:HMPREF0424_0775

60. Allantoate deiminase, EC 3.5.3.9
   Allantoate + H2O + 2 H+ <-> Ureidoglycine + CO2 + NH3  (cytosol)
   Genes: gva:HMPREF0424_0773

61. APS:ATP adenylyltransferase, EC 2.7.7.53
   ATP + APS -> Sulfate + H+ + AppppA  (cytosol)
   Genes: marm:YQ22_15820

62. P1,P4-Bis(5'-Adenosyl)-Tetraphosphate Adenylohydrolase, EC 3.6.1.17, 3.6.1.61
   AppppA + H2O <-> ATP + AMP + H+  (cytosol)
   Genes: pas:Pars_2202

63. ADP:ATP adenylyltransferase, EC 2.7.7.53
   ATP + ADP -> Phosphate + H+ + AppppA  (cytosol)
   Genes: marm:YQ22_15820

Subsystem: Purine metabolism